Amino sugar and nucleotide sugar metabolism in Heyndrickxia coagulans DSM 1 = ATCC 7050
Subsystem of KBase model GCF_000832905.1, a genome-scale metabolic model of Heyndrickxia coagulans DSM 1 = ATCC 7050. It holds 11 reactions and 10 genes.
The model file names no subsystems; reactions are grouped by the subsystem or pathway that their identifiers have in BiGG, VMH, KEGG or MetaCyc, so a group may be only a fragment of its pathway.

reaction | equation | compartment | EC | gene rule | PMID
N-Acetyl-D-glucosamine-6-phosphate amidohydrolase | H2O + N-Acetyl-D-glucosamine 6-phosphate ⇌ Acetate + D-Glucosamine phosphate | cytosol | 3.5.1.25 | nagA [BF29_RS15305] | -
D-glucosamine-6-phosphate aminohydrolase (ketol isomerizing) | H2O + D-Glucosamine phosphate → NH3 + D-fructose-6-phosphate | cytosol | 3.5.99.6 | nagB [BF29_RS15310] | -
D-Glucosamine 1-phosphate 1,6-phosphomutase | D-Glucosamine1-phosphate ⇌ D-Glucosamine phosphate | cytosol | 5.4.2.10 | glmM [BF29_RS12835] | -
N-Acetyl-D-glucosamine 6-phosphate 2-epimerase | N-Acetyl-D-glucosamine 6-phosphate ⇌ N-Acetylmannosamine 6-phosphate | cytosol | 5.1.3.9 | BF29_RS07995 | -
UDP-N-acetylmuramate:NADP+ oxidoreductase | NADP + UDP-MurNAc ⇌ NADPH + H+ + UDP-N-acetylglucosamine enolpyruvate | cytosol | 1.1.1.158, 1.3.1.98 | murB [BF29_RS02500] | -
Phosphoenolpyruvate:UDP-N-acetyl-D-glucosamine 1-carboxyvinyl-transferase | UDP-N-acetylglucosamine + Phosphoenolpyruvate ⇌ Phosphate + UDP-N-acetylglucosamine enolpyruvate | cytosol | 2.5.1.7 | BF29_RS10150 and murA [BF29_RS09965] | -
chitobiose N-acetylglucosaminohydrolase | H2O + Chitobiose → 2 N-Acetyl-D-glucosamine | cytosol | 3.2.1.52 | BF29_RS08545 | -
Acetyl-CoA:D-glucosamine-1-phosphate N-acetyltransferase | Acetyl-CoA + D-Glucosamine1-phosphate → CoA + H+ + N-Acetyl-D-glucosamine1-phosphate | cytosol | 2.3.1.157 | glmU [BF29_RS11250] | -
UTP:N-acetyl-alpha-D-glucosamine-1-phosphate uridylyltransferase | UTP + N-Acetyl-D-glucosamine1-phosphate ⇌ PPi + UDP-N-acetylglucosamine | cytosol | 2.7.7.23 | glmU [BF29_RS11250] | -
UDP-N-acetyl-D-glucosamine 4-epimerase | UDP-N-acetylglucosamine ⇌ UDP-N-acetyl-D-galactosamine | cytosol | 5.1.3.2, 5.1.3.7 | galE [BF29_RS15235] | -
UDP-N-acetyl-D-glucosamine 2-epimerase | UDP-N-acetylglucosamine → UDP-N-acetyl-D-mannosamine | cytosol | 5.1.3.14 | - | -

Genes: galE, nagA, nagB, BF29_RS07995, murB, BF29_RS10150, murA, BF29_RS08545, glmU, glmM